One subsystem of AGORA2 Ureaplasma parvum serovar 3 str ATCC 700970, a genome-scale metabolic model of Ureaplasma parvum serovar 3 str ATCC 700970, version 2.01: 7 reactions and 6 genes.

reaction | equation | compartment | EC | gene rule | PMID
dCTP aminohydrolase (dUMP-forming) | dCTP + 2 Water => dUMP + Ammonium + Diphosphate | cytosol | - | WP_006688691.1 or UU_RS02850 | -
Deoxycytidine Deaminase | Deoxycytidine + Water + proton => Deoxyuridine + Ammonium | cytosol | 3.5.4.5 | (UU_RS02850 or WP_006688691.1) or UU_RS01780 | -
Thymidine Phosphorylase | hydrogenphosphate + Thymidine <=> 2-Deoxy-D-ribose 1-phosphate + Thymine | cytosol | 2.4.2.2, 2.4.2.4 | WP_006689156.1 | -
P1,P4-Bis(5-nucleosyl)-tetraphosphate nucleotidohydrolase | Water + P1,P4-Bis(5-uridyl) tetraphosphate; UppppU <=> 2 proton + UMP + UTP | cytosol | 3.6.1.17 | UU_RS01420 | -
Cytidine Deaminase | Cytidine + Water + proton => Ammonium + Uridine | cytosol | 3.5.4.5 | (UU_RS02850 or WP_006688691.1) or UU_RS01780 | -
Pyrimidine-Nucleoside Phosphorylase (Uracil) | hydrogenphosphate + Uridine <=> alpha-D-Ribose 1-phosphate + uracil | cytosol | 2.4.2.2, 2.4.2.3 | UU_RS01935 | -
pyrimidine nucleoside phosphorylase cytosine | cytosine + alpha-D-Ribose 1-phosphate <=> Cytidine + hydrogenphosphate | cytosol | 2.4.2.2 | UU_RS01935 | -

Subsystem: Pyrimidine catabolism